SRR9222322.asm1 (Gibbons-Lab/2021_microbiome_course_data): Methylglyoxal Metabolism
Organism: an organism or community that the file does not name
5 reactions and 7 genes.
The model file names no subsystems; reactions are grouped by the subsystem or pathway that their identifiers have in BiGG, VMH, KEGG or MetaCyc, so a group may be only a fragment of its pathway.

1. Aminoacetone:oxygen oxidoreductase(deaminating)(flavin-containing) (AACTOOR), EC 1.4.3.21, 1.4.3.4, 1.4.3.6
   Aminoacetone + H2O + O2 → Hydrogen peroxide + Methylglyoxal + Ammonium  (cytosol)

2. Aldose reductase (methylglyoxal) (ALR2), EC 1.1.1.-
   H+ + Methylglyoxal + NADPH → Acetol cytosol + NADP+  (cytosol)
   Genes: k141_77_31 or k141_83_44 or k141_88_91

3. D-Lactaldehyde:NAD+ 1-oxidoreductase (LALDO2x), EC 1.1.1.78, 1.1.1.79
   H+ + Methylglyoxal + NADH → D-Lactaldehyde + NAD+  (cytosol)
   Genes: k141_83_44

4. Lacaldehyde reductase (R-propane-1,2-diol forming) (LCARR), EC 1.1.1.77
   H+ + D-Lactaldehyde + NADH ⇌ (R)-Propane-1,2-diol + NAD+  (cytosol)
   Genes: k141_36_9

5. Methylglyoxal synthase (MGSA), EC 4.2.3.3
   Dihydroxyacetone phosphate → Methylglyoxal + Phosphate  (cytosol)
   Genes: k141_100_8 or k141_126_17 or k141_57_151 (can also be spontaneous)